Latilactobacillus_curvatus_ELA204100__testmultiplegenomes.RAST.fbamodel (TheMEMOLab/SalmonMicrobialGenomeAtlas_SMGA): genome-scale metabolic model of Latilactobacillus curvatus
File Latilactobacillus_curvatus_ELA204100__testmultiplegenomes.RAST.fbamodel.sbml in the GitHub repository TheMEMOLab/SalmonMicrobialGenomeAtlas_SMGA.

The model has 829 reactions, 919 metabolites and 528 genes. Metabolites by compartment: cytosol_0 711, extracellular_0 208.
The model file names no subsystems; reactions are grouped by the subsystem or pathway that their identifiers have in BiGG, VMH, KEGG or MetaCyc, so a group may be only a fragment of its pathway.

Subsystems (reactions, genes):
- Reactions with no subsystem: 197, 172
- Transport: 117, 98
- Exchange and demand reactions: 105, 0
- Purine metabolism: 51, 47
- Pyrimidine metabolism: 49, 28
- Lipopolysaccharide biosynthesis: 18, 1
- Glycolysis / Gluconeogenesis: 15, 21
- Porphyrin and chlorophyll metabolism: 15, 4
- Lysine biosynthesis: 13, 9
- Galactose metabolism: 12, 17
- Amino sugar and nucleotide sugar metabolism: 11, 13
- Ubiquinone and other terpenoid-quinone biosynthesis: 11, 2
- Terpenoid backbone biosynthesis: 10, 10
- Pentose phosphate pathway: 9, 9
- Pantothenate and CoA biosynthesis: 9, 6
- Alanine, aspartate and glutamate metabolism: 9, 11
- One carbon pool by folate: 9, 6
- Peptidoglycan biosynthesis: 8, 6
- Glycine, serine and threonine metabolism: 8, 12
- Pyruvate metabolism: 7, 8
- Nicotinate and nicotinamide metabolism: 7, 5
- Fatty acid elongation: 6, 1
- Streptomycin biosynthesis: 6, 15
- Arginine and proline metabolism: 6, 4
- Cysteine and methionine metabolism: 6, 7
- Thiamine metabolism: 6, 6
- Fatty acid biosynthesis: 6, 2
- Glycerophospholipid metabolism: 5, 5
- Propanoate metabolism: 5, 6
- Phenylalanine, tyrosine and tryptophan biosynthesis: 5, 5
- Starch and sucrose metabolism: 5, 6
- Methane metabolism: 4, 3
- Glyoxylate and dicarboxylate metabolism: 4, 4
- Fructose and mannose metabolism: 4, 7
- Carbon fixation in photosynthetic organisms: 3, 2
- Glutathione metabolism: 3, 2
- Folate biosynthesis: 3, 3
- D-Glutamine and D-glutamate metabolism: 3, 3
- glycerol-3-phosphate to cytochrome bo oxidase electron transfer: 2, 1
- Taurine and hypotaurine metabolism: 2, 4
- Phenylalanine metabolism: 2, 5
- Riboflavin metabolism: 2, 1
- Glycerolipid metabolism: 2, 4
- Inositol phosphate metabolism: 2, 1
- Pentose and glucuronate interconversions: 2, 5
- Lipoic acid metabolism: 2, 1
- Vitamin B6 metabolism: 2, 1
- D-Alanine metabolism: 2, 3
- Valine, leucine and isoleucine biosynthesis: 2, 1
- Lipid A-core biosynthesis (E. coli K-12): 2, 0
- (aminomethyl)phosphonate degradation: 1, 1
- Fatty Acid Degradation: 1, 1
- glycerol degradation I: 1, 3
- 1,3-propanediol biosynthesis (engineered): 1, 1
- Carbon fixation pathways in prokaryotes: 1, 1
- superoxide radicals degradation: 1, 1
- ATP biosynthesis: 1, 7
- superpathway of methylglyoxal degradation: 1, 1
- aerobic respiration I (cytochrome c): 1, 3
- sedoheptulose bisphosphate bypass: 1, 1
- pentose phosphate pathway (oxidative branch) I: 1, 1
- Butanoate metabolism: 1, 1
- methanogenesis from H2 and CO2: 1, 2
- Biosynthesis of siderophore group nonribosomal peptides: 1, 2
- Nitrogen metabolism: 1, 0
- L-lysine biosynthesis I: 1, 1
- Synthesis and degradation of ketone bodies: 1, 1
- Lysine degradation: 1, 0
- Butirosin and neomycin biosynthesis: 1, 1
- rubber biosynthesis: 1, 1
- glycerol degradation V: 1, 4
- heterolactic fermentation: 1, 2
- Tryptophan metabolism: 1, 0
- ophiobolin F biosynthesis: 1, 3
- Sulfur metabolism: 1, 3
- enterobacterial common antigen biosynthesis: 1, 1
- Valine, leucine and isoleucine degradation: 1, 1
- Benzoate degradation: 1, 1
- 9-decynoate biosynthesis: 1, 1
- thiamine diphosphate biosynthesis I (E. coli): 1, 1
- L-lysine degradation VII: 1, 0
- pyruvate fermentation to acetate and lactate I: 1, 4
- iron reduction and absorption: 1, 0
- superpathway of chorismate metabolism: 1, 0
- superpathway of (Kdo)2-lipid A biosynthesis: 1, 0

Biomass reaction GramNegativeBiomass auto biomass: 0.00280616 FMN + 0.184355 L-Proline + 0.135407 GTP + 0.00280616 10-Formyltetrahydrofolate + 0.0311453 Phosphatidylglycerol dioctadecanoyl + 0.00280616 Co2+ + 0.427934 L-Alanine + 0.00280616 UDP-N-acetylglucosamine + 0.00280616 FAD + 0.00280616 GSH + 0.00280616 BIOT + 0.00280616 5-Methyltetrahydrofolate + RNA transcription + 0.00280616 Cu2+ + 0.00280616 Siroheme + 0.00280616 Fe2+ + 0.241799 L-Isoleucine + 0.375389 L-Leucine + 0.00280616 Riboflavin + 0.00280616 NAD + 0.50987 Glycine + 0.120677 L-Tyrosine + DNA replication + 0.219088 L-Glutamate + 0.00280616 Calomide + 0.00280616 Mg + 0.00280616 Sulfate + 0.0135225 dGTP + 0.00280616 Putrescine + 0.0185214 TTP + 0.0135225 dCTP + 0.00280616 Tetrahydrofolate + 0.285438 L-Lysine + 0.00280616 Ubiquinone-8 + 35.5403 H2O + Protein biosynthesis + 0.00280616 ACP + 0.00280616 Heme + 0.0761465 L-Cysteine + 0.200831 L-Aspartate + 0.00280616 Spermidine + 0.00280616 K+ + 0.0250106 Bactoprenyl diphosphate + 0.00280616 S-Adenosyl-L-methionine + 0.211073 L-Threonine + 0.0311453 phosphatidylethanolamine dioctadecanoyl + 0.00280616 Pyridoxal phosphate + 0.00280616 Cl- + 0.0185214 dATP + 0.0908319 UTP + 0.0841036 CTP + 0.246697 L-Arginine + 0.00280616 2-Demethylmenaquinone 8 + 0.00280616 Zn2+ + 0.200831 L-Asparagine + 0.00280616 Mn2+ + 40.1102 ATP + 0.0250106 Peptidoglycan polymer (n subunits) + 0.127801 L-Methionine + 0.0311453 Stearoylcardiolipin (B. subtilis) + 0.219088 L-Glutamine + 0.0792636 L-Histidine + 0.00280616 NADP + 0.00280616 Menaquinone 8 + 0.00280616 fe3 + 0.154519 L-Phenylalanine + 0.0472019 L-Tryptophan + 0.00280616 TPP + 0.352233 L-Valine + 0.00280616 Ca2+ + 0.179456 L-Serine + 0.0250106 core oligosaccharide lipid A + 0.00280616 CoA => 39.9972 Phosphate + 0.0250106 Peptidoglycan polymer (n-1 subunits) + 40 ADP + Biomass + 0.00280616 Dimethylbenzimidazole + 40 H+ + 0.484606 PPi + 0.00280616 Cobinamide + 0.00280616 apo-ACP